One subsystem of PST_pao1_temp_biomass_v3 (gregmedlock/psy_recon), a genome-scale metabolic model of an organism or community that the file does not name: 8 reactions and 5 genes.
The model file names no subsystems; reactions are grouped by the subsystem or pathway that their identifiers have in BiGG, VMH, KEGG or MetaCyc, so a group may be only a fragment of its pathway.

1. ATP:pyridoxal 5'-phosphotransferase, EC 2.7.1.35
   ATP + Pyridoxal <-> ADP + Pyridoxal phosphate + H+  (cytosol)
   Genes: PSPTO_5521

2. D-erythrose 4-phosphate:NAD+ oxidoreductase, EC 1.2.1.72
   H2O + NAD + D-Erythrose4-phosphate -> NADH + 2 H+ + 4-Phosphoerythronate  (cytosol)
   Genes: PSPTO_0386

3. 4-phospho-D-erythronate:NAD+ 2-oxidoreductase, EC 1.1.1.290
   NAD + 4-Phosphoerythronate <-> NADH + H+ + 2-Oxo-3-hydroxy-4-phosphobutanoate  (cytosol)
   Genes: PSPTO_2019

4. O-Phospho-4-hydroxy-L-threonine:2-oxoglutarate aminotransferase, EC 2.6.1.52
   2-Oxoglutarate + 4-(Phosphonooxy)-threonine <-> L-Glutamate + 2-Oxo-3-hydroxy-4-phosphobutanoate  (cytosol)
   Genes: PSPTO_1746

5. ATP:pyridoxine 5'-phosphotransferase, EC 2.7.1.-, 2.7.1.35
   ATP + Pyridoxol <-> ADP + H+ + Pyridoxine phosphate  (cytosol)
   Genes: PSPTO_5521

6. Pyridoxine 5-phosphate:oxygen oxidoreductase (deaminating), EC 1.4.3.5
   O2 + Pyridoxine phosphate -> Pyridoxal phosphate + H2O2  (cytosol)
   Genes: PSPTO_4116

7. ATP:pyridoxal 5'-phosphotransferase, EC 2.7.1.35
   ATP + PM <-> ADP + H+ + Pyridoxamine phosphate  (cytosol)
   Genes: PSPTO_5521

8. Pyridoxamine-5'-phosphate:oxygen oxidoreductase (deaminating), EC 1.4.3.5
   H2O + O2 + Pyridoxamine phosphate -> NH3 + Pyridoxal phosphate + H2O2  (cytosol)
   Genes: PSPTO_4116

Subsystem: Vitamin B6 metabolism